Inositol phosphate metabolism in Saccharomyces cerevisiae S288C (part 1 of 2)
Subsystem of The Consensus Genome-Scale Metabolic Model of Yeast (SystemsBioinformatics/pub-data), a genome-scale metabolic model of Saccharomyces cerevisiae S288C. It holds 200 reactions and 22 genes.

- D-glucose 6-phosphate -> 1D-myo-inositol 1-phosphate in the cytoplasm. myo-inositol-1-phosphate synthase (EC 5.5.1.4), encoded by INO1.
- 1D-myo-inositol 1-phosphate + H2O -> myo-inositol + phosphate in the cytoplasm. myo-inositol 1-phosphatase (EC 3.1.3.25), encoded by INM2 or INM1.
- dihydroxyacetone phosphate <-> glyceraldehyde 3-phosphate in the cytoplasm. triose-phosphate isomerase (EC 5.3.1.1), encoded by TPI1.
- CDP-diacylglycerol (1-16:0, 2-16:1) + myo-inositol -> 2 H+ + CMP + 1-phosphatidyl-1D-myo-inositol (1-16:0, 2-16:1) in the endoplasmic reticulum membrane. PI synthase (1-16:0, 2-16:1), ER membrane (EC 2.7.8.11), encoded by PIS1. NOTES: model.S(1281,1146) curated (PR #222)
- CDP-diacylglycerol (1-16:1, 2-16:1) + myo-inositol -> 2 H+ + CMP + 1-phosphatidyl-1D-myo-inositol (1-16:1, 2-16:1) in the endoplasmic reticulum membrane. PI synthase (1-16:1, 2-16:1), ER membrane (EC 2.7.8.11), encoded by PIS1. NOTES: model.S(1281,1147) curated (PR #222)
- CDP-diacylglycerol (1-18:0, 2-16:1) + myo-inositol -> 2 H+ + CMP + 1-phosphatidyl-1D-myo-inositol (1-18:0, 2-16:1) in the endoplasmic reticulum membrane. PI synthase (1-18:0, 2-16:1), ER membrane (EC 2.7.8.11), encoded by PIS1. NOTES: model.S(1281,1148) curated (PR #222)
- CDP-diacylglycerol (1-18:1, 2-16:1) + myo-inositol -> 2 H+ + CMP + 1-phosphatidyl-1D-myo-inositol (1-18:1, 2-16:1) in the endoplasmic reticulum membrane. PI synthase (1-18:1, 2-16:1), ER membrane (EC 2.7.8.11), encoded by PIS1. NOTES: model.S(1281,1149) curated (PR #222)
- CDP-diacylglycerol (1-16:0, 2-18:1) + myo-inositol -> 2 H+ + CMP + 1-phosphatidyl-1D-myo-inositol (1-16:0, 2-18:1) in the endoplasmic reticulum membrane. PI synthase (1-16:0, 2-18:1), ER membrane (EC 2.7.8.11), encoded by PIS1. NOTES: model.S(1281,1150) curated (PR #222)
- CDP-diacylglycerol (1-16:1, 2-18:1) + myo-inositol -> 2 H+ + CMP + 1-phosphatidyl-1D-myo-inositol (1-16:1, 2-18:1) in the endoplasmic reticulum membrane. PI synthase (1-16:1, 2-18:1), ER membrane (EC 2.7.8.11), encoded by PIS1. NOTES: model.S(1281,1151) curated (PR #222)
- CDP-diacylglycerol (1-18:0, 2-18:1) + myo-inositol -> 2 H+ + CMP + 1-phosphatidyl-1D-myo-inositol (1-18:0, 2-18:1) in the endoplasmic reticulum membrane. PI synthase (1-18:0, 2-18:1), ER membrane (EC 2.7.8.11), encoded by PIS1. NOTES: model.S(1281,1152) curated (PR #222)
- CDP-diacylglycerol (1-18:1, 2-18:1) + myo-inositol -> 2 H+ + CMP + 1-phosphatidyl-1D-myo-inositol (1-18:1, 2-18:1) in the endoplasmic reticulum membrane. PI synthase (1-18:1, 2-18:1), ER membrane (EC 2.7.8.11), encoded by PIS1. NOTES: model.S(1281,1153) curated (PR #222)
- H+ + 1-phosphatidyl-1D-myo-inositol (1-16:0, 2-16:1) + ATP -> ADP + 1-phosphatidyl-1D-myo-inositol 4-phosphate (1-16:0, 2-16:1) in the vacuolar membrane. phosphatidylinositol 4-kinase (1-16:0, 2-16:1), vacuolar membrane (EC 2.7.1.67), encoded by LSB6. NOTES: model.S(1658,1512) curated (PR #222)
- H+ + ATP + 1-phosphatidyl-1D-myo-inositol (1-16:1, 2-16:1) -> ADP + 1-phosphatidyl-1D-myo-inositol 4-phosphate (1-16:1, 2-16:1) in the vacuolar membrane. phosphatidylinositol 4-kinase (1-16:1, 2-16:1), vacuolar membrane (EC 2.7.1.67), encoded by LSB6. NOTES: model.S(1658,1513) curated (PR #222)
- H+ + ATP + 1-phosphatidyl-1D-myo-inositol (1-18:0, 2-16:1) -> ADP + 1-phosphatidyl-1D-myo-inositol 4-phosphate (1-18:0, 2-16:1) in the vacuolar membrane. phosphatidylinositol 4-kinase (1-18:0, 2-16:1), vacuolar membrane (EC 2.7.1.67), encoded by LSB6. NOTES: model.S(1658,1514) curated (PR #222)
- H+ + ATP + 1-phosphatidyl-1D-myo-inositol (1-18:1, 2-16:1) -> ADP + 1-phosphatidyl-1D-myo-inositol 4-phosphate (1-18:1, 2-16:1) in the vacuolar membrane. phosphatidylinositol 4-kinase (1-18:1, 2-16:1), vacuolar membrane (EC 2.7.1.67), encoded by LSB6. NOTES: model.S(1658,1515) curated (PR #222)
- H+ + ATP + 1-phosphatidyl-1D-myo-inositol (1-16:0, 2-18:1) -> ADP + 1-phosphatidyl-1D-myo-inositol 4-phosphate (1-16:0, 2-18:1) in the vacuolar membrane. phosphatidylinositol 4-kinase (1-16:0, 2-18:1), vacuolar membrane (EC 2.7.1.67), encoded by LSB6. NOTES: model.S(1658,1516) curated (PR #222)
- H+ + ATP + 1-phosphatidyl-1D-myo-inositol (1-16:1, 2-18:1) -> ADP + 1-phosphatidyl-1D-myo-inositol 4-phosphate (1-16:1, 2-18:1) in the vacuolar membrane. phosphatidylinositol 4-kinase (1-16:1, 2-18:1), vacuolar membrane (EC 2.7.1.67), encoded by LSB6. NOTES: model.S(1658,1517) curated (PR #222)
- H+ + ATP + 1-phosphatidyl-1D-myo-inositol (1-18:0, 2-18:1) -> ADP + 1-phosphatidyl-1D-myo-inositol 4-phosphate (1-18:0, 2-18:1) in the vacuolar membrane. phosphatidylinositol 4-kinase (1-18:0, 2-18:1), vacuolar membrane (EC 2.7.1.67), encoded by LSB6. NOTES: model.S(1658,1518) curated (PR #222)
- H+ + ATP + 1-phosphatidyl-1D-myo-inositol (1-18:1, 2-18:1) -> ADP + 1-phosphatidyl-1D-myo-inositol 4-phosphate (1-18:1, 2-18:1) in the vacuolar membrane. phosphatidylinositol 4-kinase (1-18:1, 2-18:1), vacuolar membrane (EC 2.7.1.67), encoded by LSB6. NOTES: model.S(1658,1519) curated (PR #222)
- ATP + H+ + 1-phosphatidyl-1D-myo-inositol (1-16:0, 2-16:1) -> ADP + 1-phosphatidyl-1D-myo-inositol 4-phosphate (1-16:0, 2-16:1) in the nucleus. phosphatidylinositol 4-kinase (1-16:0, 2-16:1), nucleus (EC 2.7.1.67), encoded by PIK1. NOTES: model.S(607,1528) curated (PR #222)
- ATP + H+ + 1-phosphatidyl-1D-myo-inositol 4-phosphate (1-16:0, 2-16:1) -> ADP + 1-phosphatidyl-1D-myo-inositol 4,5-bisphosphate (1-16:0, 2-16:1) in the nucleus. PI 4-P 5-kinase (1-16:0, 2-16:1), nucleus (EC 2.7.1.68), encoded by MSS4. NOTES: model.S(607,1544) curated (PR #222)
- H2O + 1-phosphatidyl-1D-myo-inositol 4,5-bisphosphate (1-16:0, 2-16:1) -> 1D-myo-inositol 1,4,5-trisphosphate + 6 H+ + diglyceride (1-16:0, 2-16:1) in the nucleus. PI 4,5-P2 phospholipase C (1-16:0, 2-16:1), nucleus (EC 3.1.4.11), encoded by PLC1. NOTES: model.S(607,1764) curated (PR #222)
- 1D-myo-inositol 1,4,5-trisphosphate + ATP -> 1D-myo-inositol 1,4,5,6-tetrakisphosphate + ADP + H+ in the nucleus. inositol-1,4,5-triphosphate 6-kinase, nucleus (EC 2.7.1.151), encoded by ARG82. NOTES: model.S(607,459) curated (PR #222)
- 1D-myo-inositol 1,4,5,6-tetrakisphosphate + ATP -> ADP + H+ + myo-inositol 1,3,4,5,6-pentakisphosphate in the nucleus. inositol-1,4,5,6- tetrakisphosphate 3-kinase, nucleus (EC 2.7.1.151), encoded by ARG82. NOTES: model.S(607,458) curated (PR #222)
- ATP + myo-inositol 1,3,4,5,6-pentakisphosphate -> ADP + H+ + myo-inositol hexakisphosphate in the nucleus. inositol-1,3,4,5,6-pentakisphosphate 2-kinase (EC 2.7.1.158), encoded by IPK1. NOTES: model.S(607,456) curated (PR #222)
- 1D-myo-inositol 1,4,5-trisphosphate + ATP -> 1D-myo-inositol 1,3,4,5-tetrakisphosphate + ADP + H+ in the nucleus. inositol-1,4,5-trisphosphate 3-kinase, nucleus (EC 2.7.1.151), encoded by ARG82. NOTES: model.S(607,460) curated (PR #222)
- 1D-myo-inositol 1,3,4,5-tetrakisphosphate + ATP -> ADP + H+ + myo-inositol 1,3,4,5,6-pentakisphosphate in the nucleus. inositol-1,3,4,5-triphosphate 6-kinase, nucleus (EC 2.7.1.151), encoded by ARG82. NOTES: model.S(607,457) curated (PR #222)
- ATP + H+ + 1-phosphatidyl-1D-myo-inositol (1-16:1, 2-16:1) -> ADP + 1-phosphatidyl-1D-myo-inositol 4-phosphate (1-16:1, 2-16:1) in the nucleus. phosphatidylinositol 4-kinase (1-16:1, 2-16:1), nucleus (EC 2.7.1.67), encoded by PIK1. NOTES: model.S(607,1529) curated (PR #222)
- ATP + H+ + 1-phosphatidyl-1D-myo-inositol 4-phosphate (1-16:1, 2-16:1) -> ADP + 1-phosphatidyl-1D-myo-inositol 4,5-bisphosphate (1-16:1, 2-16:1) in the nucleus. PI 4-P 5-kinase (1-16:1, 2-16:1), nucleus (EC 2.7.1.68), encoded by MSS4. NOTES: model.S(607,1545) curated (PR #222)
- H2O + 1-phosphatidyl-1D-myo-inositol 4,5-bisphosphate (1-16:1, 2-16:1) -> 1D-myo-inositol 1,4,5-trisphosphate + 6 H+ + diglyceride (1-16:1, 2-16:1) in the nucleus. PI 4,5-P2 phospholipase C (1-16:1, 2-16:1), nucleus (EC 3.1.4.11), encoded by PLC1. NOTES: model.S(607,1765) curated (PR #222)
- ATP + H+ + 1-phosphatidyl-1D-myo-inositol (1-18:0, 2-16:1) -> ADP + 1-phosphatidyl-1D-myo-inositol 4-phosphate (1-18:0, 2-16:1) in the nucleus. phosphatidylinositol 4-kinase (1-18:0, 2-16:1), nucleus (EC 2.7.1.67), encoded by PIK1. NOTES: model.S(607,1530) curated (PR #222)
- ATP + H+ + 1-phosphatidyl-1D-myo-inositol 4-phosphate (1-18:0, 2-16:1) -> ADP + 1-phosphatidyl-1D-myo-inositol 4,5-bisphosphate (1-18:0, 2-16:1) in the nucleus. PI 4-P 5-kinase (1-18:0, 2-16:1), nucleus (EC 2.7.1.68), encoded by MSS4. NOTES: model.S(607,1546) curated (PR #222)
- H2O + 1-phosphatidyl-1D-myo-inositol 4,5-bisphosphate (1-18:0, 2-16:1) -> 1D-myo-inositol 1,4,5-trisphosphate + 6 H+ + diglyceride (1-18:0, 2-16:1) in the nucleus. PI 4,5-P2 phospholipase C (1-18:0, 2-16:1), nucleus (EC 3.1.4.11), encoded by PLC1. NOTES: model.S(607,1766) curated (PR #222)
- ATP + H+ + 1-phosphatidyl-1D-myo-inositol (1-18:1, 2-16:1) -> ADP + 1-phosphatidyl-1D-myo-inositol 4-phosphate (1-18:1, 2-16:1) in the nucleus. phosphatidylinositol 4-kinase (1-18:1, 2-16:1), nucleus (EC 2.7.1.67), encoded by PIK1. NOTES: model.S(607,1531) curated (PR #222)
- ATP + H+ + 1-phosphatidyl-1D-myo-inositol 4-phosphate (1-18:1, 2-16:1) -> ADP + 1-phosphatidyl-1D-myo-inositol 4,5-bisphosphate (1-18:1, 2-16:1) in the nucleus. PI 4-P 5-kinase (1-18:1, 2-16:1), nucleus (EC 2.7.1.68), encoded by MSS4. NOTES: model.S(607,1547) curated (PR #222)
- H2O + 1-phosphatidyl-1D-myo-inositol 4,5-bisphosphate (1-18:1, 2-16:1) -> 1D-myo-inositol 1,4,5-trisphosphate + 6 H+ + diglyceride (1-18:1, 2-16:1) in the nucleus. PI 4,5-P2 phospholipase C (1-18:1, 2-16:1), nucleus (EC 3.1.4.11), encoded by PLC1. NOTES: model.S(607,1767) curated (PR #222)
- ATP + H+ + 1-phosphatidyl-1D-myo-inositol (1-16:0, 2-18:1) -> ADP + 1-phosphatidyl-1D-myo-inositol 4-phosphate (1-16:0, 2-18:1) in the nucleus. phosphatidylinositol 4-kinase (1-16:0, 2-18:1), nucleus (EC 2.7.1.67), encoded by PIK1. NOTES: model.S(607,1532) curated (PR #222)
- ATP + H+ + 1-phosphatidyl-1D-myo-inositol 4-phosphate (1-16:0, 2-18:1) -> ADP + 1-phosphatidyl-1D-myo-inositol 4,5-bisphosphate (1-16:0, 2-18:1) in the nucleus. PI 4-P 5-kinase (1-16:0, 2-18:1), nucleus (EC 2.7.1.68), encoded by MSS4. NOTES: model.S(607,1548) curated (PR #222)
- H2O + 1-phosphatidyl-1D-myo-inositol 4,5-bisphosphate (1-16:0, 2-18:1) -> 1D-myo-inositol 1,4,5-trisphosphate + 6 H+ + diglyceride (1-16:0, 2-18:1) in the nucleus. PI 4,5-P2 phospholipase C (1-16:0, 2-18:1), nucleus (EC 3.1.4.11), encoded by PLC1. NOTES: model.S(607,1768) curated (PR #222)
- ATP + H+ + 1-phosphatidyl-1D-myo-inositol (1-16:1, 2-18:1) -> ADP + 1-phosphatidyl-1D-myo-inositol 4-phosphate (1-16:1, 2-18:1) in the nucleus. phosphatidylinositol 4-kinase (1-16:1, 2-18:1), nucleus (EC 2.7.1.67), encoded by PIK1. NOTES: model.S(607,1533) curated (PR #222)
- ATP + H+ + 1-phosphatidyl-1D-myo-inositol 4-phosphate (1-16:1, 2-18:1) -> ADP + 1-phosphatidyl-1D-myo-inositol 4,5-bisphosphate (1-16:1, 2-18:1) in the nucleus. PI 4-P 5-kinase (1-16:1, 2-18:1), nucleus (EC 2.7.1.68), encoded by MSS4. NOTES: model.S(607,1549) curated (PR #222)
- H2O + 1-phosphatidyl-1D-myo-inositol 4,5-bisphosphate (1-16:1, 2-18:1) -> 1D-myo-inositol 1,4,5-trisphosphate + 6 H+ + diglyceride (1-16:1, 2-18:1) in the nucleus. PI 4,5-P2 phospholipase C (1-16:1, 2-18:1), nucleus (EC 3.1.4.11), encoded by PLC1. NOTES: model.S(607,1769) curated (PR #222)
- ATP + H+ + 1-phosphatidyl-1D-myo-inositol (1-18:0, 2-18:1) -> ADP + 1-phosphatidyl-1D-myo-inositol 4-phosphate (1-18:0, 2-18:1) in the nucleus. phosphatidylinositol 4-kinase (1-18:0, 2-18:1), nucleus (EC 2.7.1.67), encoded by PIK1. NOTES: model.S(607,1534) curated (PR #222)
- ATP + H+ + 1-phosphatidyl-1D-myo-inositol 4-phosphate (1-18:0, 2-18:1) -> ADP + 1-phosphatidyl-1D-myo-inositol 4,5-bisphosphate (1-18:0, 2-18:1) in the nucleus. PI 4-P 5-kinase (1-18:0, 2-18:1), nucleus (EC 2.7.1.68), encoded by MSS4. NOTES: model.S(607,1550) curated (PR #222)
- H2O + 1-phosphatidyl-1D-myo-inositol 4,5-bisphosphate (1-18:0, 2-18:1) -> 1D-myo-inositol 1,4,5-trisphosphate + 6 H+ + diglyceride (1-18:0, 2-18:1) in the nucleus. PI 4,5-P2 phospholipase C (1-18:0, 2-18:1), nucleus (EC 3.1.4.11), encoded by PLC1. NOTES: model.S(607,1770) curated (PR #222)
- ATP + H+ + 1-phosphatidyl-1D-myo-inositol (1-18:1, 2-18:1) -> ADP + 1-phosphatidyl-1D-myo-inositol 4-phosphate (1-18:1, 2-18:1) in the nucleus. phosphatidylinositol 4-kinase (1-18:1, 2-18:1), nucleus (EC 2.7.1.67), encoded by PIK1. NOTES: model.S(607,1535) curated (PR #222)
- ATP + H+ + 1-phosphatidyl-1D-myo-inositol 4-phosphate (1-18:1, 2-18:1) -> ADP + 1-phosphatidyl-1D-myo-inositol 4,5-bisphosphate (1-18:1, 2-18:1) in the nucleus. PI 4-P 5-kinase (1-18:1, 2-18:1), nucleus (EC 2.7.1.68), encoded by MSS4. NOTES: model.S(607,1551) curated (PR #222)
- H2O + 1-phosphatidyl-1D-myo-inositol 4,5-bisphosphate (1-18:1, 2-18:1) -> 1D-myo-inositol 1,4,5-trisphosphate + 6 H+ + diglyceride (1-18:1, 2-18:1) in the nucleus. PI 4,5-P2 phospholipase C (1-18:1, 2-18:1), nucleus (EC 3.1.4.11), encoded by PLC1. NOTES: model.S(607,1771) curated (PR #222)
- H+ + 1-phosphatidyl-1D-myo-inositol (1-16:0, 2-16:1) + ATP -> ADP + 1-phosphatidyl-1D-myo-inositol 3-phosphate (1-16:0, 2-16:1) in the vacuolar membrane. phosphatidylinositol 3-kinase (1-16:0, 2-16:1), vacuolar membrane (EC 2.7.1.137, 2.7.11.1), encoded by VPS15 and VPS34. NOTES: model.S(1658,1536) curated (PR #222)
- H+ + ATP + 1-phosphatidyl-1D-myo-inositol 3-phosphate (1-16:0, 2-16:1) -> ADP + 1-phosphatidyl-1D-myo-inositol 3,5-bisphosphate (1-16:0, 2-16:1) in the vacuolar membrane. PI 3-P 5-kinase (1-16:0, 2-16:1), vacuolar membrane (EC 2.7.1.150), encoded by FAB1. NOTES: model.S(1658,1560) curated (PR #222)
- H+ + ATP + 1-phosphatidyl-1D-myo-inositol (1-16:1, 2-16:1) -> ADP + 1-phosphatidyl-1D-myo-inositol 3-phosphate (1-16:1, 2-16:1) in the vacuolar membrane. phosphatidylinositol 3-kinase (1-16:1, 2-16:1), vacuolar membrane (EC 2.7.1.137, 2.7.11.1), encoded by VPS15 and VPS34. NOTES: model.S(1658,1537) curated (PR #222)
- H+ + ATP + 1-phosphatidyl-1D-myo-inositol 3-phosphate (1-16:1, 2-16:1) -> ADP + 1-phosphatidyl-1D-myo-inositol 3,5-bisphosphate (1-16:1, 2-16:1) in the vacuolar membrane. PI 3-P 5-kinase (1-16:1, 2-16:1), vacuolar membrane (EC 2.7.1.150), encoded by FAB1. NOTES: model.S(1658,1561) curated (PR #222)
- H+ + ATP + 1-phosphatidyl-1D-myo-inositol (1-18:0, 2-16:1) -> ADP + 1-phosphatidyl-1D-myo-inositol 3-phosphate (1-18:0, 2-16:1) in the vacuolar membrane. phosphatidylinositol 3-kinase (1-18:0, 2-16:1), vacuolar membrane (EC 2.7.1.137, 2.7.11.1), encoded by VPS15 and VPS34. NOTES: model.S(1658,1538) curated (PR #222)
- H+ + ATP + 1-phosphatidyl-1D-myo-inositol 3-phosphate (1-18:0, 2-16:1) -> ADP + 1-phosphatidyl-1D-myo-inositol 3,5-bisphosphate (1-18:0, 2-16:1) in the vacuolar membrane. PI 3-P 5-kinase (1-18:0, 2-16:1), vacuolar membrane (EC 2.7.1.150), encoded by FAB1. NOTES: model.S(1658,1562) curated (PR #222)
- H+ + ATP + 1-phosphatidyl-1D-myo-inositol (1-18:1, 2-16:1) -> ADP + 1-phosphatidyl-1D-myo-inositol 3-phosphate (1-18:1, 2-16:1) in the vacuolar membrane. phosphatidylinositol 3-kinase (1-18:1, 2-16:1), vacuolar membrane (EC 2.7.1.137, 2.7.11.1), encoded by VPS15 and VPS34. NOTES: model.S(1658,1539) curated (PR #222)
- H+ + ATP + 1-phosphatidyl-1D-myo-inositol 3-phosphate (1-18:1, 2-16:1) -> ADP + 1-phosphatidyl-1D-myo-inositol 3,5-bisphosphate (1-18:1, 2-16:1) in the vacuolar membrane. PI 3-P 5-kinase (1-18:1, 2-16:1), vacuolar membrane (EC 2.7.1.150), encoded by FAB1. NOTES: model.S(1658,1563) curated (PR #222)
- H+ + ATP + 1-phosphatidyl-1D-myo-inositol (1-16:0, 2-18:1) -> ADP + 1-phosphatidyl-1D-myo-inositol 3-phosphate (1-16:0, 2-18:1) in the vacuolar membrane. phosphatidylinositol 3-kinase (1-16:0, 2-18:1), vacuolar membrane (EC 2.7.1.137, 2.7.11.1), encoded by VPS15 and VPS34. NOTES: model.S(1658,1540) curated (PR #222)
- H+ + ATP + 1-phosphatidyl-1D-myo-inositol 3-phosphate (1-16:0, 2-18:1) -> ADP + 1-phosphatidyl-1D-myo-inositol 3,5-bisphosphate (1-16:0, 2-18:1) in the vacuolar membrane. PI 3-P 5-kinase (1-16:0, 2-18:1), vacuolar membrane (EC 2.7.1.150), encoded by FAB1. NOTES: model.S(1658,1564) curated (PR #222)
- H+ + ATP + 1-phosphatidyl-1D-myo-inositol (1-16:1, 2-18:1) -> ADP + 1-phosphatidyl-1D-myo-inositol 3-phosphate (1-16:1, 2-18:1) in the vacuolar membrane. phosphatidylinositol 3-kinase (1-16:1, 2-18:1), vacuolar membrane (EC 2.7.1.137, 2.7.11.1), encoded by VPS15 and VPS34. NOTES: model.S(1658,1541) curated (PR #222)
- H+ + ATP + 1-phosphatidyl-1D-myo-inositol 3-phosphate (1-16:1, 2-18:1) -> ADP + 1-phosphatidyl-1D-myo-inositol 3,5-bisphosphate (1-16:1, 2-18:1) in the vacuolar membrane. PI 3-P 5-kinase (1-16:1, 2-18:1), vacuolar membrane (EC 2.7.1.150), encoded by FAB1. NOTES: model.S(1658,1565) curated (PR #222)
- H+ + ATP + 1-phosphatidyl-1D-myo-inositol (1-18:0, 2-18:1) -> ADP + 1-phosphatidyl-1D-myo-inositol 3-phosphate (1-18:0, 2-18:1) in the vacuolar membrane. phosphatidylinositol 3-kinase (1-18:0, 2-18:1), vacuolar membrane (EC 2.7.1.137, 2.7.11.1), encoded by VPS15 and VPS34. NOTES: model.S(1658,1542) curated (PR #222)
- H+ + ATP + 1-phosphatidyl-1D-myo-inositol 3-phosphate (1-18:0, 2-18:1) -> ADP + 1-phosphatidyl-1D-myo-inositol 3,5-bisphosphate (1-18:0, 2-18:1) in the vacuolar membrane. PI 3-P 5-kinase (1-18:0, 2-18:1), vacuolar membrane (EC 2.7.1.150), encoded by FAB1. NOTES: model.S(1658,1566) curated (PR #222)
- H+ + ATP + 1-phosphatidyl-1D-myo-inositol (1-18:1, 2-18:1) -> ADP + 1-phosphatidyl-1D-myo-inositol 3-phosphate (1-18:1, 2-18:1) in the vacuolar membrane. phosphatidylinositol 3-kinase (1-18:1, 2-18:1), vacuolar membrane (EC 2.7.1.137, 2.7.11.1), encoded by VPS15 and VPS34. NOTES: model.S(1658,1543) curated (PR #222)
- H+ + ATP + 1-phosphatidyl-1D-myo-inositol 3-phosphate (1-18:1, 2-18:1) -> ADP + 1-phosphatidyl-1D-myo-inositol 3,5-bisphosphate (1-18:1, 2-18:1) in the vacuolar membrane. PI 3-P 5-kinase (1-18:1, 2-18:1), vacuolar membrane (EC 2.7.1.150), encoded by FAB1. NOTES: model.S(1658,1567) curated (PR #222)
- H2O + 1-phosphatidyl-1D-myo-inositol 4,5-bisphosphate (1-16:0, 2-16:1) -> 6 H+ + diglyceride (1-16:0, 2-16:1) + 1D-myo-inositol 1,4,5-trisphosphate in the cytoplasm. PI 4,5-P2 phospholipase C (1-16:0, 2-16:1), cytoplasm (EC 3.1.4.11), encoded by PLC1. NOTES: model.S(601,1756) curated (PR #222)
- H2O + 1-phosphatidyl-1D-myo-inositol 4,5-bisphosphate (1-16:1, 2-16:1) -> 6 H+ + 1D-myo-inositol 1,4,5-trisphosphate + diglyceride (1-16:1, 2-16:1) in the cytoplasm. PI 4,5-P2 phospholipase C (1-16:1, 2-16:1), cytoplasm (EC 3.1.4.11), encoded by PLC1. NOTES: model.S(601,1757) curated (PR #222)
- H2O + 1-phosphatidyl-1D-myo-inositol 4,5-bisphosphate (1-18:0, 2-16:1) -> 6 H+ + 1D-myo-inositol 1,4,5-trisphosphate + diglyceride (1-18:0, 2-16:1) in the cytoplasm. PI 4,5-P2 phospholipase C (1-18:0, 2-16:1), cytoplasm (EC 3.1.4.11), encoded by PLC1. NOTES: model.S(601,1758) curated (PR #222)
- H2O + 1-phosphatidyl-1D-myo-inositol 4,5-bisphosphate (1-18:1, 2-16:1) -> 6 H+ + 1D-myo-inositol 1,4,5-trisphosphate + diglyceride (1-18:1, 2-16:1) in the cytoplasm. PI 4,5-P2 phospholipase C (1-18:1, 2-16:1), cytoplasm (EC 3.1.4.11), encoded by PLC1. NOTES: model.S(601,1759) curated (PR #222)
- H2O + 1-phosphatidyl-1D-myo-inositol 4,5-bisphosphate (1-16:0, 2-18:1) -> 6 H+ + 1D-myo-inositol 1,4,5-trisphosphate + diglyceride (1-16:0, 2-18:1) in the cytoplasm. PI 4,5-P2 phospholipase C (1-16:0, 2-18:1), cytoplasm (EC 3.1.4.11), encoded by PLC1. NOTES: model.S(601,1760) curated (PR #222)
- H2O + 1-phosphatidyl-1D-myo-inositol 4,5-bisphosphate (1-16:1, 2-18:1) -> 6 H+ + 1D-myo-inositol 1,4,5-trisphosphate + diglyceride (1-16:1, 2-18:1) in the cytoplasm. PI 4,5-P2 phospholipase C (1-16:1, 2-18:1), cytoplasm (EC 3.1.4.11), encoded by PLC1. NOTES: model.S(601,1761) curated (PR #222)
- H2O + 1-phosphatidyl-1D-myo-inositol 4,5-bisphosphate (1-18:0, 2-18:1) -> 6 H+ + 1D-myo-inositol 1,4,5-trisphosphate + diglyceride (1-18:0, 2-18:1) in the cytoplasm. PI 4,5-P2 phospholipase C (1-18:0, 2-18:1), cytoplasm (EC 3.1.4.11), encoded by PLC1. NOTES: model.S(601,1762) curated (PR #222)
- H2O + 1-phosphatidyl-1D-myo-inositol 4,5-bisphosphate (1-18:1, 2-18:1) -> 6 H+ + 1D-myo-inositol 1,4,5-trisphosphate + diglyceride (1-18:1, 2-18:1) in the cytoplasm. PI 4,5-P2 phospholipase C (1-18:1, 2-18:1), cytoplasm (EC 3.1.4.11), encoded by PLC1. NOTES: model.S(601,1763) curated (PR #222)
- H2O + 1-phosphatidyl-1D-myo-inositol 3-phosphate (1-16:0, 2-16:1) -> 2 H+ + phosphate + 1-phosphatidyl-1D-myo-inositol (1-16:0, 2-16:1) in the endoplasmic reticulum membrane. PI 3-P phosphatase (1-16:0, 2-16:1), ER membrane (EC 3.1.3.-), encoded by SAC1. NOTES: model.S(1281,1802) curated (PR #222)
- H2O + 1-phosphatidyl-1D-myo-inositol 3-phosphate (1-16:1, 2-16:1) -> 2 H+ + phosphate + 1-phosphatidyl-1D-myo-inositol (1-16:1, 2-16:1) in the endoplasmic reticulum membrane. PI 3-P phosphatase (1-16:1, 2-16:1), ER membrane (EC 3.1.3.-), encoded by SAC1. NOTES: model.S(1281,1803) curated (PR #222)
- H2O + 1-phosphatidyl-1D-myo-inositol 3-phosphate (1-18:0, 2-16:1) -> 2 H+ + phosphate + 1-phosphatidyl-1D-myo-inositol (1-18:0, 2-16:1) in the endoplasmic reticulum membrane. PI 3-P phosphatase (1-18:0, 2-16:1), ER membrane (EC 3.1.3.-), encoded by SAC1. NOTES: model.S(1281,1804) curated (PR #222)
- H2O + 1-phosphatidyl-1D-myo-inositol 3-phosphate (1-18:1, 2-16:1) -> 2 H+ + phosphate + 1-phosphatidyl-1D-myo-inositol (1-18:1, 2-16:1) in the endoplasmic reticulum membrane. PI 3-P phosphatase (1-18:1, 2-16:1), ER membrane (EC 3.1.3.-), encoded by SAC1. NOTES: model.S(1281,1805) curated (PR #222)
- H2O + 1-phosphatidyl-1D-myo-inositol 3-phosphate (1-16:0, 2-18:1) -> 2 H+ + phosphate + 1-phosphatidyl-1D-myo-inositol (1-16:0, 2-18:1) in the endoplasmic reticulum membrane. PI 3-P phosphatase (1-16:0, 2-18:1), ER membrane (EC 3.1.3.-), encoded by SAC1. NOTES: model.S(1281,1806) curated (PR #222)
- H2O + 1-phosphatidyl-1D-myo-inositol 3-phosphate (1-16:1, 2-18:1) -> 2 H+ + phosphate + 1-phosphatidyl-1D-myo-inositol (1-16:1, 2-18:1) in the endoplasmic reticulum membrane. PI 3-P phosphatase (1-16:1, 2-18:1), ER membrane (EC 3.1.3.-), encoded by SAC1. NOTES: model.S(1281,1807) curated (PR #222)
- H2O + 1-phosphatidyl-1D-myo-inositol 3-phosphate (1-18:0, 2-18:1) -> 2 H+ + phosphate + 1-phosphatidyl-1D-myo-inositol (1-18:0, 2-18:1) in the endoplasmic reticulum membrane. PI 3-P phosphatase (1-18:0, 2-18:1), ER membrane (EC 3.1.3.-), encoded by SAC1. NOTES: model.S(1281,1808) curated (PR #222)
- H2O + 1-phosphatidyl-1D-myo-inositol 3-phosphate (1-18:1, 2-18:1) -> 2 H+ + phosphate + 1-phosphatidyl-1D-myo-inositol (1-18:1, 2-18:1) in the endoplasmic reticulum membrane. PI 3-P phosphatase (1-18:1, 2-18:1), ER membrane (EC 3.1.3.-), encoded by SAC1. NOTES: model.S(1281,1809) curated (PR #222)
- H2O + 1-phosphatidyl-1D-myo-inositol 3-phosphate (1-16:0, 2-16:1) -> phosphate + 2 H+ + 1-phosphatidyl-1D-myo-inositol (1-16:0, 2-16:1) in the Golgi membrane. PI 3-P phosphatase (1-16:0, 2-16:1), Golgi membrane (EC 3.1.3.-), encoded by SAC1. NOTES: model.S(1640,1810) curated (PR #222)
- H+ + 1-phosphatidyl-1D-myo-inositol (1-16:0, 2-16:1) + ATP -> ADP + 1-phosphatidyl-1D-myo-inositol 4-phosphate (1-16:0, 2-16:1) in the Golgi membrane. phosphatidylinositol 4-kinase (1-16:0, 2-16:1), Golgi membrane (EC 2.7.1.67), encoded by FRQ1 and PIK1. NOTES: model.S(1640,1520) curated (PR #222)
- H2O + 1-phosphatidyl-1D-myo-inositol 4-phosphate (1-16:0, 2-16:1) -> phosphate + 2 H+ + 1-phosphatidyl-1D-myo-inositol (1-16:0, 2-16:1) in the Golgi membrane. PI 4-P phosphatase (1-16:0, 2-16:1), Golgi membrane (EC 3.1.3.-), encoded by SAC1. NOTES: model.S(1640,1842) curated (PR #222)
- H2O + 1-phosphatidyl-1D-myo-inositol 3-phosphate (1-16:1, 2-16:1) -> phosphate + 2 H+ + 1-phosphatidyl-1D-myo-inositol (1-16:1, 2-16:1) in the Golgi membrane. PI 3-P phosphatase (1-16:1, 2-16:1), Golgi membrane (EC 3.1.3.-), encoded by SAC1. NOTES: model.S(1640,1811) curated (PR #222)
- H+ + ATP + 1-phosphatidyl-1D-myo-inositol (1-16:1, 2-16:1) -> ADP + 1-phosphatidyl-1D-myo-inositol 4-phosphate (1-16:1, 2-16:1) in the Golgi membrane. phosphatidylinositol 4-kinase (1-16:1, 2-16:1), Golgi membrane (EC 2.7.1.67), encoded by FRQ1 and PIK1. NOTES: model.S(1640,1521) curated (PR #222)
- H2O + 1-phosphatidyl-1D-myo-inositol 4-phosphate (1-16:1, 2-16:1) -> phosphate + 2 H+ + 1-phosphatidyl-1D-myo-inositol (1-16:1, 2-16:1) in the Golgi membrane. PI 4-P phosphatase (1-16:1, 2-16:1), Golgi membrane (EC 3.1.3.-), encoded by SAC1. NOTES: model.S(1640,1843) curated (PR #222)
- H2O + 1-phosphatidyl-1D-myo-inositol 3-phosphate (1-18:0, 2-16:1) -> phosphate + 2 H+ + 1-phosphatidyl-1D-myo-inositol (1-18:0, 2-16:1) in the Golgi membrane. PI 3-P phosphatase (1-18:0, 2-16:1), Golgi membrane (EC 3.1.3.-), encoded by SAC1. NOTES: model.S(1640,1812) curated (PR #222)
- H+ + ATP + 1-phosphatidyl-1D-myo-inositol (1-18:0, 2-16:1) -> ADP + 1-phosphatidyl-1D-myo-inositol 4-phosphate (1-18:0, 2-16:1) in the Golgi membrane. phosphatidylinositol 4-kinase (1-18:0, 2-16:1), Golgi membrane (EC 2.7.1.67), encoded by FRQ1 and PIK1. NOTES: model.S(1640,1522) curated (PR #222)
- H2O + 1-phosphatidyl-1D-myo-inositol 4-phosphate (1-18:0, 2-16:1) -> phosphate + 2 H+ + 1-phosphatidyl-1D-myo-inositol (1-18:0, 2-16:1) in the Golgi membrane. PI 4-P phosphatase (1-18:0, 2-16:1), Golgi membrane (EC 3.1.3.-), encoded by SAC1. NOTES: model.S(1640,1844) curated (PR #222)
- H2O + 1-phosphatidyl-1D-myo-inositol 3-phosphate (1-18:1, 2-16:1) -> phosphate + 2 H+ + 1-phosphatidyl-1D-myo-inositol (1-18:1, 2-16:1) in the Golgi membrane. PI 3-P phosphatase (1-18:1, 2-16:1), Golgi membrane (EC 3.1.3.-), encoded by SAC1. NOTES: model.S(1640,1813) curated (PR #222)
- H+ + ATP + 1-phosphatidyl-1D-myo-inositol (1-18:1, 2-16:1) -> ADP + 1-phosphatidyl-1D-myo-inositol 4-phosphate (1-18:1, 2-16:1) in the Golgi membrane. phosphatidylinositol 4-kinase (1-18:1, 2-16:1), Golgi membrane (EC 2.7.1.67), encoded by FRQ1 and PIK1. NOTES: model.S(1640,1523) curated (PR #222)
- H2O + 1-phosphatidyl-1D-myo-inositol 4-phosphate (1-18:1, 2-16:1) -> phosphate + 2 H+ + 1-phosphatidyl-1D-myo-inositol (1-18:1, 2-16:1) in the Golgi membrane. PI 4-P phosphatase (1-18:1, 2-16:1), Golgi membrane (EC 3.1.3.-), encoded by SAC1. NOTES: model.S(1640,1845) curated (PR #222)
- H2O + 1-phosphatidyl-1D-myo-inositol 3-phosphate (1-16:0, 2-18:1) -> phosphate + 2 H+ + 1-phosphatidyl-1D-myo-inositol (1-16:0, 2-18:1) in the Golgi membrane. PI 3-P phosphatase (1-16:0, 2-18:1), Golgi membrane (EC 3.1.3.-), encoded by SAC1. NOTES: model.S(1640,1814) curated (PR #222)
- H+ + ATP + 1-phosphatidyl-1D-myo-inositol (1-16:0, 2-18:1) -> ADP + 1-phosphatidyl-1D-myo-inositol 4-phosphate (1-16:0, 2-18:1) in the Golgi membrane. phosphatidylinositol 4-kinase (1-16:0, 2-18:1), Golgi membrane (EC 2.7.1.67), encoded by FRQ1 and PIK1. NOTES: model.S(1640,1524) curated (PR #222)
- H2O + 1-phosphatidyl-1D-myo-inositol 4-phosphate (1-16:0, 2-18:1) -> phosphate + 2 H+ + 1-phosphatidyl-1D-myo-inositol (1-16:0, 2-18:1) in the Golgi membrane. PI 4-P phosphatase (1-16:0, 2-18:1), Golgi membrane (EC 3.1.3.-), encoded by SAC1. NOTES: model.S(1640,1846) curated (PR #222)
- H2O + 1-phosphatidyl-1D-myo-inositol 3-phosphate (1-16:1, 2-18:1) -> phosphate + 2 H+ + 1-phosphatidyl-1D-myo-inositol (1-16:1, 2-18:1) in the Golgi membrane. PI 3-P phosphatase (1-16:1, 2-18:1), Golgi membrane (EC 3.1.3.-), encoded by SAC1. NOTES: model.S(1640,1815) curated (PR #222)
- H+ + ATP + 1-phosphatidyl-1D-myo-inositol (1-16:1, 2-18:1) -> ADP + 1-phosphatidyl-1D-myo-inositol 4-phosphate (1-16:1, 2-18:1) in the Golgi membrane. phosphatidylinositol 4-kinase (1-16:1, 2-18:1), Golgi membrane (EC 2.7.1.67), encoded by FRQ1 and PIK1. NOTES: model.S(1640,1525) curated (PR #222)
- H2O + 1-phosphatidyl-1D-myo-inositol 4-phosphate (1-16:1, 2-18:1) -> phosphate + 2 H+ + 1-phosphatidyl-1D-myo-inositol (1-16:1, 2-18:1) in the Golgi membrane. PI 4-P phosphatase (1-16:1, 2-18:1), Golgi membrane (EC 3.1.3.-), encoded by SAC1. NOTES: model.S(1640,1847) curated (PR #222)
- H2O + 1-phosphatidyl-1D-myo-inositol 3-phosphate (1-18:0, 2-18:1) -> phosphate + 2 H+ + 1-phosphatidyl-1D-myo-inositol (1-18:0, 2-18:1) in the Golgi membrane. PI 3-P phosphatase (1-18:0, 2-18:1), Golgi membrane (EC 3.1.3.-), encoded by SAC1. NOTES: model.S(1640,1816) curated (PR #222)
- H+ + ATP + 1-phosphatidyl-1D-myo-inositol (1-18:0, 2-18:1) -> ADP + 1-phosphatidyl-1D-myo-inositol 4-phosphate (1-18:0, 2-18:1) in the Golgi membrane. phosphatidylinositol 4-kinase (1-18:0, 2-18:1), Golgi membrane (EC 2.7.1.67), encoded by FRQ1 and PIK1. NOTES: model.S(1640,1526) curated (PR #222)
- H2O + 1-phosphatidyl-1D-myo-inositol 4-phosphate (1-18:0, 2-18:1) -> phosphate + 2 H+ + 1-phosphatidyl-1D-myo-inositol (1-18:0, 2-18:1) in the Golgi membrane. PI 4-P phosphatase (1-18:0, 2-18:1), Golgi membrane (EC 3.1.3.-), encoded by SAC1. NOTES: model.S(1640,1848) curated (PR #222)
- H2O + 1-phosphatidyl-1D-myo-inositol 3-phosphate (1-18:1, 2-18:1) -> phosphate + 2 H+ + 1-phosphatidyl-1D-myo-inositol (1-18:1, 2-18:1) in the Golgi membrane. PI 3-P phosphatase (1-18:1, 2-18:1), Golgi membrane (EC 3.1.3.-), encoded by SAC1. NOTES: model.S(1640,1817) curated (PR #222)
- H+ + ATP + 1-phosphatidyl-1D-myo-inositol (1-18:1, 2-18:1) -> ADP + 1-phosphatidyl-1D-myo-inositol 4-phosphate (1-18:1, 2-18:1) in the Golgi membrane. phosphatidylinositol 4-kinase (1-18:1, 2-18:1), Golgi membrane (EC 2.7.1.67), encoded by FRQ1 and PIK1. NOTES: model.S(1640,1527) curated (PR #222)
- H2O + 1-phosphatidyl-1D-myo-inositol 4-phosphate (1-18:1, 2-18:1) -> phosphate + 2 H+ + 1-phosphatidyl-1D-myo-inositol (1-18:1, 2-18:1) in the Golgi membrane. PI 4-P phosphatase (1-18:1, 2-18:1), Golgi membrane (EC 3.1.3.-), encoded by SAC1. NOTES: model.S(1640,1849) curated (PR #222)
- H2O + 1-phosphatidyl-1D-myo-inositol 3,5-bisphosphate (1-16:0, 2-16:1) -> 2 H+ + 1-phosphatidyl-1D-myo-inositol 3-phosphate (1-16:0, 2-16:1) + phosphate in the cell envelope. PI 3,5-P2 phosphatase (1-16:0, 2-16:1), cell envelope (EC 3.1.3.-, 3.1.3.36), encoded by INP52 or INP53. NOTES: model.S(600,1850) curated (PR #222)